One subsystem of iECs_1301 (pascalaldo/bigg_models_data), a genome-scale metabolic model of an organism or community that the file does not name: 52 reactions and 14 genes.

- FAD + Butanoyl-CoA ⇌ FADH2 + Crotonoyl-CoA in the cytosol. acyl-CoA dehydrogenase (butanoyl-CoA) (EC 1.3.3.6, 1.3.8.1, 1.3.8.7), encoded by ECs0248.
- (S)-3-Hydroxybutanoyl-CoA ⇌ Crotonoyl-CoA + H2O in the cytosol. 3-hydroxyacyl-CoA dehydratase (3-hydroxybutanoyl-CoA) (EC 4.2.1.150, 4.2.1.17, 4.2.1.55), encoded by ECs4774 or ECs3224.
- FAD + Hexanoyl-CoA (n-C6:0CoA) ⇌ FADH2 + trans-Hex-2-enoyl-CoA in the cytosol. acyl-CoA dehydrogenase (hexanoyl-CoA) (EC 1.3.99.3), encoded by ECs0248.
- (S)-3-Hydroxyhexanoyl-CoA ⇌ trans-Hex-2-enoyl-CoA + H2O in the cytosol. 3-hydroxyacyl-CoA dehydratase (3-hydroxyhexanoyl-CoA) (EC 4.2.1.17, 4.2.1.74), encoded by ECs4774 or ECs3224.
- FAD + Octanoyl-CoA (n-C8:0CoA) ⇌ FADH2 + trans-Oct-2-enoyl-CoA in the cytosol. acyl-CoA dehydrogenase (octanoyl-CoA) (EC 1.3.3.6, 1.3.8.7, 1.3.8.8), encoded by ECs0248.
- (S)-3-Hydroxyoctanoyl-CoA ⇌ trans-Oct-2-enoyl-CoA + H2O in the cytosol. 3-hydroxyacyl-CoA dehydratase (3-hydroxyoctanoyl-CoA) (EC 4.2.1.17, 4.2.1.74), encoded by ECs4774 or ECs3224.
- Decanoyl-CoA (n-C10:0CoA) + FAD ⇌ FADH2 + trans-Dec-2-enoyl-CoA in the cytosol. acyl-CoA dehydrogenase (decanoyl-CoA) (EC 1.3.99.3), encoded by ECs0248.
- (S)-3-Hydroxydecanoyl-CoA ⇌ trans-Dec-2-enoyl-CoA + H2O in the cytosol. 3-hydroxyacyl-CoA dehydratase (3-hydroxydecanoyl-CoA) (EC 4.2.1.17, 4.2.1.74), encoded by ECs4774 or ECs3224.
- FAD + Dodecanoyl-CoA (n-C12:0CoA) ⇌ trans-Dodec-2-enoyl-CoA + FADH2 in the cytosol. acyl-CoA dehydrogenase (dodecanoyl-CoA) (EC 1.3.3.6, 1.3.8.7, 1.3.8.8), encoded by ECs0248.
- (S)-3-Hydroxydodecanoyl-CoA ⇌ trans-Dodec-2-enoyl-CoA + H2O in the cytosol. 3-hydroxyacyl-CoA dehydratase (3-hydroxydodecanoyl-CoA) (EC 4.2.1.17, 4.2.1.74), encoded by ECs4774 or ECs3224.
- FAD + Tetradecanoyl-CoA (n-C14:0CoA) ⇌ trans-Tetradec-2-enoyl-CoA + FADH2 in the cytosol. acyl-CoA dehydrogenase (tetradecanoyl-CoA) (EC 1.3.3.6, 1.3.8.7, 1.3.8.8), encoded by ECs0248.
- Tetradecenoyl-CoA (n-C14:1CoA) ⇌ trans-Tetradec-2-enoyl-CoA in the cytosol. 3-cis-2-trans-enoyl-CoA isomerase (EC 5.3.3.8), encoded by ECs4774.
- (S)-3-Hydroxytetradecanoyl-CoA ⇌ trans-Tetradec-2-enoyl-CoA + H2O in the cytosol. 3-hydroxyacyl-CoA dehydratase (3-hydroxytetradecanoyl-CoA) (EC 4.2.1.17, 4.2.1.74), encoded by ECs4774 or ECs3224.
- Stearoyl-CoA (n-C18:0CoA) + FAD ⇌ FADH2 + trans-Octadec-2-enoyl-CoA in the cytosol. acyl-CoA dehydrogenase (octadecanoyl-CoA), encoded by ECs0248.
- Octadecenoyl-CoA (n-C18:1CoA) ⇌ trans-Octadec-2-enoyl-CoA in the cytosol. 3-cis-2-trans-enoyl-CoA isomerase (EC 5.3.3.8), encoded by ECs4774.
- (S)-3-Hydroxyoctadecanoyl-CoA ⇌ trans-Octadec-2-enoyl-CoA + H2O in the cytosol. 3-hydroxyacyl-CoA dehydratase (3-hydroxyoctadecanoyl-CoA) (EC 4.2.1.134, 4.2.1.17), encoded by ECs4774 or ECs3224.
- Hexadecenoyl-CoA (n-C16:1CoA) ⇌ trans-Hexadec-2-enoyl-CoA in the cytosol. 3-cis-2-trans-enoyl-CoA isomerase (EC 5.3.3.8), encoded by ECs4774.
- FAD + Palmitoyl-CoA (n-C16:0CoA) ⇌ trans-Hexadec-2-enoyl-CoA + FADH2 in the cytosol. acyl-CoA dehydrogenase (hexadecanoyl-CoA) (EC 1.3.3.6, 1.3.8.7, 1.3.8.8), encoded by ECs0248.
- (S)-3-Hydroxyhexadecanoyl-CoA ⇌ trans-Hexadec-2-enoyl-CoA + H2O in the cytosol. 3-hydroxyacyl-CoA dehydratase (3-hydroxyhexadecanoyl-CoA) (EC 4.2.1.17, 4.2.1.74), encoded by ECs4774 or ECs3224.
- Octadecenoyl-CoA (n-C18:1CoA) → trans-Octadec-2-enoyl-CoA in the cytosol. Octadecenoyl coa cis trans isomerization, encoded by ECs4774.
- Hexadecenoyl-CoA (n-C16:1CoA) → trans-Hexadec-2-enoyl-CoA in the cytosol. hexadecenoyl coa cis trans isomerization, encoded by ECs4774.
- Tetradecenoyl-CoA (n-C14:1CoA) → trans-Tetradec-2-enoyl-CoA in the cytosol. tetradecenoyl coa cis trans isomerization, encoded by ECs4774.
- 2 Acetyl-CoA ⇌ CoA + Acetoacetyl-CoA in the cytosol. acetyl-CoA C-acetyltransferase (EC 2.3.1.9), encoded by ECs3225 or ECs4773.
- NADH + Acetoacetyl-CoA + H+ ⇌ NAD+ + (S)-3-Hydroxybutanoyl-CoA in the cytosol. 3-hydroxyacyl-CoA dehydrogenase (acetoacetyl-CoA) (EC 1.1.1.35), encoded by ECs4774 or ECs3224.
- NAD+ + (S)-3-Hydroxybutanoyl-CoA → NADH + Acetoacetyl-CoA + H+ in the cytosol. 3 hydroxyacyl CoA dehydrogenase acetoacetyl CoA (EC 1.1.1.35), encoded by ECs4774 or ECs3224.
- Acetyl-CoA + Butanoyl-CoA ⇌ 3-Oxohexanoyl-CoA + CoA in the cytosol. acetyl-CoA C-acyltransferase (butanoyl-CoA) (r) (EC 2.3.1.16, 2.3.1.9), encoded by ECs3225 or ECs4773.
- NADH + 3-Oxohexanoyl-CoA + H+ ⇌ (S)-3-Hydroxyhexanoyl-CoA + NAD+ in the cytosol. 3-hydroxyacyl-CoA dehydrogenase (3-oxohexanoyl-CoA) (EC 1.1.1.211, 1.1.1.35), encoded by ECs4774 or ECs3224.
- NAD+ + (S)-3-Hydroxyhexanoyl-CoA → NADH + 3-Oxohexanoyl-CoA + H+ in the cytosol. 3 hydroxyacyl CoA dehydrogenase 3 oxohexanoyl CoA (EC 1.1.1.211, 1.1.1.35), encoded by ECs4774 or ECs3224.
- Acetyl-CoA + Hexanoyl-CoA (n-C6:0CoA) ⇌ CoA + 3-Oxooctanoyl-CoA in the cytosol. acetyl-CoA C-acyltransferase (hexanoyl-CoA) (r) (EC 2.3.1.9), encoded by ECs3225 or ECs4773.
- NADH + H+ + 3-Oxooctanoyl-CoA ⇌ NAD+ + (S)-3-Hydroxyoctanoyl-CoA in the cytosol. 3-hydroxyacyl-CoA dehydrogenase (3-oxooctanoyl-CoA) (EC 1.1.1.211, 1.1.1.35), encoded by ECs4774 or ECs3224.
- NAD+ + (S)-3-Hydroxyoctanoyl-CoA → NADH + H+ + 3-Oxooctanoyl-CoA in the cytosol. 3 hydroxyacyl CoA dehydrogenase 3 oxooctanoyl CoA (EC 1.1.1.211, 1.1.1.35), encoded by ECs3224 or ECs4774.
- Octanoyl-CoA (n-C8:0CoA) + Acetyl-CoA ⇌ CoA + 3-Oxodecanoyl-CoA in the cytosol. acetyl-CoA C-acyltransferase (octanoyl-CoA) (r) (EC 2.3.1.16, 2.3.1.9), encoded by ECs3225 or ECs4773.
- NADH + 3-Oxodecanoyl-CoA + H+ ⇌ (S)-3-Hydroxydecanoyl-CoA + NAD+ in the cytosol. 3-hydroxyacyl-CoA dehydrogenase (3-oxodecanoyl-CoA) (EC 1.1.1.211, 1.1.1.35), encoded by ECs4774 or ECs3224.
- NAD+ + (S)-3-Hydroxydecanoyl-CoA → NADH + 3-Oxodecanoyl-CoA + H+ in the cytosol. 3 hydroxyacyl CoA dehydrogenase 3 oxodecanoyl CoA (EC 1.1.1.211, 1.1.1.35), encoded by ECs4774 or ECs3224.
- Acetyl-CoA + Decanoyl-CoA (n-C10:0CoA) ⇌ 3-Oxododecanoyl-CoA + CoA in the cytosol. acetyl-CoA C-acyltransferase (decanoyl-CoA) (r) (EC 2.3.1.9), encoded by ECs3225 or ECs4773.
- 3-Oxododecanoyl-CoA + NADH + H+ ⇌ NAD+ + (S)-3-Hydroxydodecanoyl-CoA in the cytosol. 3-hydroxyacyl-CoA dehydrogenase (3-oxododecanoyl-CoA) (EC 1.1.1.211, 1.1.1.35), encoded by ECs4774 or ECs3224.
- NAD+ + (S)-3-Hydroxydodecanoyl-CoA → 3-Oxododecanoyl-CoA + NADH + H+ in the cytosol. 3 hydroxyacyl CoA dehydrogenase 3 oxododecanoyl CoA (EC 1.1.1.211, 1.1.1.35), encoded by ECs4774 or ECs3224.
- Acetyl-CoA + Dodecanoyl-CoA (n-C12:0CoA) ⇌ CoA + 3-Oxotetradecanoyl-CoA in the cytosol. acetyl-CoA C-acyltransferase (dodecanoyl-CoA) (r) (EC 2.3.1.16, 2.3.1.9), encoded by ECs3225 or ECs4773.
- NADH + 3-Oxotetradecanoyl-CoA + H+ ⇌ NAD+ + (S)-3-Hydroxytetradecanoyl-CoA in the cytosol. 3-hydroxyacyl-CoA dehydrogenase (3-oxotetradecanoyl-CoA) (EC 1.1.1.211, 1.1.1.35), encoded by ECs4774 or ECs3224.
- NAD+ + (S)-3-Hydroxytetradecanoyl-CoA → NADH + 3-Oxotetradecanoyl-CoA + H+ in the cytosol. 3 hydroxyacyl CoA dehydrogenase 3 oxotetradecanoyl CoA (EC 1.1.1.211, 1.1.1.35), encoded by ECs4774 or ECs3224.
- Acetyl-CoA + Tetradecanoyl-CoA (n-C14:0CoA) ⇌ 3-Oxohexadecanoyl-CoA + CoA in the cytosol. acetyl-CoA C-acyltransferase (tetradecanoyl-CoA) (r) (EC 2.3.1.155, 2.3.1.16, 2.3.1.9), encoded by ECs3225 or ECs4773.
- NADH + H+ + 3-Oxohexadecanoyl-CoA ⇌ (S)-3-Hydroxyhexadecanoyl-CoA + NAD+ in the cytosol. 3-hydroxyacyl-CoA dehydrogenase (3-oxohexadecanoyl-CoA) (EC 1.1.1.211, 1.1.1.35), encoded by ECs4774 or ECs3224.
- (S)-3-Hydroxyhexadecanoyl-CoA + NAD+ → NADH + H+ + 3-Oxohexadecanoyl-CoA in the cytosol. 3 hydroxyacyl CoA dehydrogenase 3 oxohexadecanoyl CoA (EC 1.1.1.211, 1.1.1.35), encoded by ECs4774 or ECs3224.
- 3-Oxooctadecanoyl-CoA + CoA ⇌ Palmitoyl-CoA (n-C16:0CoA) + Acetyl-CoA in the cytosol. acetyl-CoA acyltransferase (hexadecanoyl-CoA), (r), encoded by ECs3225 or ECs4773.
- Bicarbonate + Acetyl-CoA + ATP → Phosphate + H+ + Malonyl-CoA + ADP in the cytosol. acetyl-CoA carboxylase (EC 6.4.1.2), encoded by ECs0187 and ECs3200 and ECs4127 and ECs4128.
- acyl carrier protein + Malonyl-CoA ⇌ CoA + Malonyl-[acyl-carrier protein] in the cytosol. Malonyl-CoA-ACP transacylase (EC 2.3.1.-, 2.3.1.0, 2.3.1.39), encoded by ECs1472 and ECs1470.
- H+ + Malonyl-[acyl-carrier protein] + Acetyl-ACP → CO2 + Acetoacetyl-ACP + acyl carrier protein in the cytosol. beta-ketoacyl-ACP synthase (EC 2.3.1.-, 2.3.1.179, 2.3.1.180), encoded by ECs3207 or ECs1473.
- Acetyl-CoA + acyl carrier protein ⇌ CoA + Acetyl-ACP in the cytosol. Acetyl-CoA ACP transacylase (EC 2.3.1.-, 2.3.1.179, 2.3.1.180), encoded by ECs1472 and ECs1469.
- Acetyl-CoA + H+ + Malonyl-[acyl-carrier protein] → CoA + CO2 + Acetoacetyl-ACP in the cytosol. beta-ketoacyl-ACP synthase (2) (EC 2.3.1.180), encoded by ECs1469.
- H+ + Malonyl-[acyl-carrier protein] → Acetyl-ACP + CO2 in the cytosol. Malonyl-ACP decarboxylase (EC 2.3.1, 4.1.1.87), encoded by ECs3207.
- NADH + H+ + 3-Oxooctadecanoyl-CoA ⇌ (S)-3-Hydroxyoctadecanoyl-CoA + NAD+ in the cytosol. 3-hydroxyacyl-CoA dehydrogenase (3-oxooctadecanoyl-CoA), peroxisomal (EC 1.1.1.35), encoded by ECs4774 or ECs3224.
- (S)-3-Hydroxyoctadecanoyl-CoA + NAD+ → NADH + H+ + 3-Oxooctadecanoyl-CoA in the cytosol. 3 hydroxyacyl CoA dehydrogenase 3 oxooctadecanoyl CoA (EC 1.1.1.35), encoded by ECs4774 or ECs3224.

Genes: ECs3225, ECs4773, ECs0187, ECs3200, ECs4127, ECs4128, ECs0248, ECs1472, ECs1469, ECs4774, ECs3224, ECs3207, ECs1473, ECs1470

Subsystem: Membrane Lipid Metabolism